A KEGG organism pathway
Organism: Xanthomonas prunicola (Prokaryotes > Bacteria > other Gammaproteobacteria > Xanthomonas)
Projected from a reference pathway through KEGG orthologs, so not all of it need apply to this organism.

## Reaction sequence 1
Step 1: Sulfate => Adenylyl sulfate. ATP + Sulfate <=> Diphosphate + Adenylyl sulfate (R00529, EC 2.7.7.4). Catalysed by bifunctional enzyme CysN/CysC: cysN (MUG10_15440); sulfate adenylyltransferase subunit 2: cysD (MUG10_15435).
Step 2: Adenylyl sulfate => 3'-Phosphoadenylyl sulfate. ATP + Adenylyl sulfate <=> ADP + 3'-Phosphoadenylyl sulfate (R00509, EC 2.7.1.25). Catalysed by bifunctional enzyme CysN/CysC: cysN.
Step 3: 3'-Phosphoadenylyl sulfate => Sulfite. Thioredoxin + 3'-Phosphoadenylyl sulfate <=> Thioredoxin disulfide + Sulfite + Adenosine 3',5'-bisphosphate (R02021, EC 1.8.4.8). Catalysed by phosphoadenosine phosphosulfate reductase: MUG10_15420.
Step 4: Sulfite => Hydrogen sulfide. Hydrogen sulfide + 3 NADP+ + 3 H2O <=> Sulfite + 3 NADPH + 3 H+ (R00858, EC 1.8.1.2). Catalysed by sulfite reductase (NADPH) flavoprotein alpha-component: MUG10_11945, MUG10_15430, MUG10_17120; sulfite reductase (NADPH) hemoprotein beta-component: cysI (MUG10_15425).

## Further reactions
- Hydrogen sulfide => L-Cysteine. O-Acetyl-L-serine + Hydrogen sulfide <=> L-Cysteine + Acetate (R00897, EC 2.5.1.47). Catalysed by cysteine synthase: MUG10_13795, cysK (MUG10_15380).

The pathway described above: Sulfur cycle - Xanthomonas prunicola
KEGG pathway xpr01320
Class: Pathway map

Sulfur is one of the six most common chemical elements CHNOPS that constitute living organisms. This map shows a biogeochemical cycle of sulfur compounds and how different microorganisms are responsible for chemical transformations under different environments including atmospheric, hydrospheric and lithospheric environments. Details of chemical reactions and responsible enzymes are shown in map00920 for Sulfur metabolism. Here chemical transformations are represented by KEGG modules, including sulfur reduction from elemental sulfur to hydrogen sulfide by sulfur-reducing bacteria and archaea, sulfide oxidation from hydrogen sulfide to elemental sulfur by sulfur-oxidizing phototrophs, sulfur oxidataion from thiosulfate to sulfate by sulfur-oxidizing chemotrophs, dissimilatory sulfate reduction by sulfate-reducing bacteria and archaea, and assimilatory sulfate reduction by both prokaryotes and eukaryotes excluding animals.

## Modules complete in this genome
- Assimilatory sulfate reduction, sulfate => H2S (M00176)
